AA6 (Toepfer-Lab/C7-maize-syncom): Alternate Carbon and Nitrogen source, Amines and Polyamines Metabolism
Organism: an organism or community that the file does not name
7 reactions and 6 genes.
The model file names no subsystems; reactions are grouped by the subsystem or pathway that their identifiers have in BiGG, VMH, KEGG or MetaCyc, so a group may be only a fragment of its pathway.

1. Betaine-aldehyde dehydrogenase (BETALDHy), EC 1.2.1.8
   Betaine aldehyde + H2O + Nicotinamide adenine dinucleotide phosphate -> Glycine betaine + 2 H+ + Nicotinamide adenine dinucleotide phosphate - reduced  (cytosol)
   Genes: WP_079217814.1 or WP_079218783.1

2. Creatinase (CREAT)
   Creatine cytosol + H2O -> Sarcosine + Urea  (cytosol)

3. Carnitine 3 dehydrogenase (CRNDH)
   L-Carnitine + Nicotinamide adenine dinucleotide -> 3 dehydrocarnitine + H+ + Nicotinamide adenine dinucleotide - reduced  (cytosol)
   Genes: WP_079217722.1

4. 3 oxoacid CoA transferase  Succinyl CoA dehydrocarnitine (OCOAT4)
   3 dehydrocarnitine + Succinyl-CoA -> 3 dehydrocarnitine coenzyme A + Succinate  (cytosol)

5. Glycine betaine CoA C acetyltransferase (GLYBACT1r)
   Coenzyme A + 3 dehydrocarnitine coenzyme A <-> Acetyl-CoA + Glycine betaine coenzyme A  (cytosol)
   Genes: WP_079217203.1 or WP_079218743.1

6. Glycine betaine CoA thioesterase (GLYBCOAT)
   Glycine betaine coenzyme A + H2O -> Coenzyme A + Glycine betaine + H+  (cytosol)

7. Gamma glutamyl gamma aminobutyric acid dehydrogenase (GGGABADxr)
   Gamma-glutamyl-gamma-butyraldehyde + H2O + Nicotinamide adenine dinucleotide <-> Gamma-glutamyl-gamma aminobutyric acid + 2 H+ + Nicotinamide adenine dinucleotide - reduced  (cytosol)
   Genes: WP_079214219.1